Beta-alanine metabolism in Escherichia coli E482
Subsystem of AGORA2 Escherichia coli E482, a genome-scale metabolic model of Escherichia coli E482, version 2.01. It holds 8 reactions and 17 genes.

reaction | equation | compartment | EC | gene rule | PMID
ABUTD: Aminobutyraldehyde Dehydrogenase | 4-Aminobutanal + H2O + NAD+ → 4-Aminobutanoate + 2 H+ + NADH | cytosol | 1.2.1.-, 1.2.1.19, 1.2.1.3 | (WP_000183976.1 or WP_001075690.1 or WP_000138633.1 or WP_000153502.1) or ERDG_RS15845 or (WP_000799956.1 or ERDG_RS02750) or ERDG_RS15960 | -
ABUTR: 4-Aminobutyraldehyde:nad[c]+ oxidoreductase | 4-Aminobutanal + H2O + NADP+ ⇌ 4-Aminobutanoate + 2 H+ + NADPH | cytosol | 1.2.1.3 | WP_000183976.1 or WP_001075690.1 or WP_000153502.1 or WP_000138633.1 | -
ASP1DC: Aspartate 1-Decarboxylase | L-aspartate + H+ → beta-alanine + CO2 | cytosol | 4.1.1.11, 4.1.1.15 | 550687.3.3667.peg | -
BAMHH: beta-Alanyl-N(pai)-methyl-L-histidine hydrolase | Anserine + H2O ⇌ 3-Methylhistidine + beta-alanine | cytosol | - | WP_000444561.1 | -
CEBALAOR: N-(D-1-carboxyethyl)-beta-alanine:NAD+ oxidoreductase(beta-alanine-forming) | beta-Alanopine + H2O + NAD+ ⇌ beta-alanine + H+ + NADH + Pyruvate | cytosol | - | WP_000624375.1 or ERDG_RS04715 | -
NABALAAH: N-Acetyl-beta-alanine amidohydrolase | H2O + N-Acetyl-beta-alanine ⇌ Acetate + beta-alanine | cytosol | - | ERDG_RS19770 or WP_001324786.1 or WP_000271153.1 | -
BACOAAL: beta-Alanyl-CoA cmmonia-lyase | beta-Alanyl-CoA ⇌ H+ + Ammonium + acryloyl-CoA(4-) | cytosol | - | ERDG_RS00840 or WP_001230087.1 | -
BAMPPALDOX: Beta-Aminopropion Aldehyde:NAD+ Oxidoreductase | beta-Aminopropion aldehyde + H2O + NAD+ → beta-alanine + 2 H+ + NADH | cytosol | - | (WP_000153502.1 or WP_000138633.1 or WP_000183976.1 or WP_001075690.1) or ERDG_RS15960 | -